Lactobacillus paracasei strain Lpc-37 (Tjmoutinho/Lactobacillus): Anthocyanin biosynthesis
Organism: Lacticaseibacillus paracasei
6 reactions and 1 gene.
The model file names no subsystems; reactions are grouped by the subsystem or pathway that their identifiers have in BiGG, VMH, KEGG or MetaCyc, so a group may be only a fragment of its pathway.

- 4-Coumaroyl-CoA + Pelargonin <-> CoA + Pelargonidin 3-O-beta-D-glucoside 5-O-(6-coumaroyl-beta-D-glucoside) in the cytosol. hydroxycinnamoyl-CoA:anthocyanidin 3,5-diglucoside 5-O-glucoside-6'''-O-hydroxycinnamoyltransferase (EC 2.3.1.153), encoded by 1597_._137_._peg_._1450.
- Caffeoyl-CoA + Cyanin <-> CoA + Cyanidin 3-glucoside 5-caffeoylglucoside in the cytosol. hydroxycinnamoyl-CoA:anthocyanidin 3,5-diglucoside 5-O-glucoside-6'''-O-hydroxycinnamoyltransferase (EC 2.3.1.153), encoded by 1597_._137_._peg_._1450.
- Caffeoyl-CoA + Delphin <-> CoA + Delphinidin 3-glucoside 5-caffoyl-glucoside in the cytosol. hydroxycinnamoyl-CoA:anthocyanidin 3,5-diglucoside 5-O-glucoside-6'''-O-hydroxycinnamoyltransferase (EC 2.3.1.153), encoded by 1597_._137_._peg_._1450.
- 4-Coumaroyl-CoA + Delphin <-> CoA + Delphinidin 3-O-beta-D-glucoside 5-O-(6-coumaroyl-beta-D-glucoside) in the cytosol. hydroxycinnamoyl-CoA:anthocyanidin 3,5-diglucoside 5-O-glucoside-6'''-O-hydroxycinnamoyltransferase (EC 2.3.1.153), encoded by 1597_._137_._peg_._1450.
- Caffeoyl-CoA + Pelargonin <-> CoA + Pelargonidin 3-glucoside 5-caffeoylglucoside in the cytosol. hydroxycinnamoyl-CoA:anthocyanidin 3,5-diglucoside 5-O-glucoside-6'''-O-hydroxycinnamoyltransferase (EC 2.3.1.153), encoded by 1597_._137_._peg_._1450.
- 4-Coumaroyl-CoA + Cyanin <-> CoA + Cyanidin 3-O-beta-D-glucoside 5-O-(6-coumaroyl-beta-D-glucoside) in the cytosol. hydroxycinnamoyl-CoA:anthocyanidin 3,5-diglucoside 5-O-glucoside-6'''-O-hydroxycinnamoyltransferase (EC 2.3.1.153), encoded by 1597_._137_._peg_._1450.